Path2Models BMID000000142477: Biosynthesis of unsaturated fatty acids
Organism: Sulfolobus islandicus (strain REY15A)
3 reactions and 6 genes.
The model assigns no subsystems; reactions are grouped by the KEGG pathway of their KEGG reaction, so a group may be only a fragment of its pathway. Arrows are two-way because the pipeline did not curate directions.

1. R07763 (MNXR192_i), EC 1.1.1.100
   H(+) + 3-Oxostearoyl-[acp] + NADPH <-> 3-Hydroxyoctadecanoyl-[acp] + NADP(+)  (intracellular)
   Genes: SIRE_RS00420 or SIRE_RS00490 or SIRE_RS01490 or SIRE_RS05630 or fabG
   KEGG R07763

2. R07759 (MNXR60504_i), EC 1.1.1.-, 1.1.1.211, 1.1.1.330
   H(+) + 3-oxooctadecanoyl-CoA(4-) + NADPH <-> 3-hydroxyoctadecanoyl-CoA(4-) + NADP(+)  (intracellular)
   Genes: SIRE_RS00420 or SIRE_RS00490 or SIRE_RS01490 or SIRE_RS05630 or fabG
   KEGG R07759

3. Palmitoyl-CoA hydrolase (MNXR1988_i), EC 3.1.2.2, 3.1.2.22
   H2O + palmitoyl-CoA <-> H(+) + palmitate + CoA  (intracellular)
   Genes: SIRE_RS11090
   KEGG R01274